One subsystem of filtered-Reactions.tbl (DriesClose/Validation-PaRMMoSaHN), a genome-scale metabolic model of an organism or community that the file does not name: 21 reactions and 4 genes.

- ATP + 2'-Deoxy-5-hydroxymethylcytidine-5'-diphosphate <=> ADP + 2'-Deoxy-5-hydroxymethylcytidine-5'-triphosphate in the cytosol. ATP:2'-deoxy-5-hydroxymethylcytidine-5'-diphosphate phosphotransferase (EC 2.7.4.6), encoded by EGBHEG_24165.
- ATP + UDP <=> ADP + UTP in the cytosol. ATP:UDP phosphotransferase (EC 2.7.4.6), encoded by EGBHEG_24165.
- H+ + Formate + UTP => H2O + CO2 + dUTP in the cytosol. Anaerobic Uridine desoxribonucleotide-triphosphate reductase (EC 1.1.98.6), encoded by EGBHEG_22815.
- ATP + dUDP <=> ADP + dUTP in the cytosol. ATP:dUDP phosphotransferase (EC 2.7.4.6), encoded by EGBHEG_24165.
- ATP + GDP <=> ADP + GTP in the cytosol. ATP:GDP phosphotransferase (EC 2.7.4.6), encoded by EGBHEG_24165.
- ATP + NDP <=> ADP + NTP in the cytosol. ATP:nucleoside-diphosphate phosphotransferase (EC 2.7.4.6), encoded by EGBHEG_24165.
- ATP + CDP <=> ADP + CTP in the cytosol. ATP:CDP phosphotransferase (EC 2.7.4.6), encoded by EGBHEG_24165.
- H+ + Formate + CTP => H2O + CO2 + dCTP in the cytosol. Anaerobic Cytosine desoxribonucleotide-triphosphate reductase (EC 1.1.98.6), encoded by EGBHEG_22815.
- ATP + dCDP <=> ADP + dCTP in the cytosol. ATP:dCDP phosphotransferase (EC 2.7.4.6), encoded by EGBHEG_24165.
- ATP + IDP <=> ADP + ITP in the cytosol. ATP:IDP phosphotransferase (EC 2.7.4.6), encoded by EGBHEG_24165.
- ATP + dTDP <=> ADP + TTP in the cytosol. ATP:dTDP phosphotransferase (EC 2.7.4.6), encoded by EGBHEG_24165.
- ATP + dIDP <=> ADP + dITP in the cytosol. ATP:dIDP phosphotransferase (EC 2.7.4.6), encoded by EGBHEG_24165.
- H+ + ATP + Formate => H2O + CO2 + dATP in the cytosol. Anaerobic Adenosine desoxribonucleotide-triphosphate reductase (EC 1.1.98.6), encoded by EGBHEG_22815.
- ATP + dADP <=> ADP + dATP in the cytosol. ATP:dADP phosphotransferase (EC 2.7.4.6), encoded by EGBHEG_24165.
- H+ + Formate + GTP => H2O + CO2 + dGTP in the cytosol. Anaerobic Guanine desoxribonucleotide-triphosphate reductase (EC 1.1.98.6), encoded by EGBHEG_22815.
- ATP + dGDP <=> ADP + dGTP in the cytosol. ATP:dGDP phosphotransferase (EC 2.7.4.6), encoded by EGBHEG_24165.
- ADP + trdrd => H2O + dADP + trdox in the cytosol. 2'-Deoxyadenosine 5'-diphosphate:oxidized-thioredoxin 2'-oxidoreductase (EC 1.17.4.1), encoded by EGBHEG_24045 and EGBHEG_24050.
- H2O + trdox + 2'-Deoxyribonucleoside diphosphate <=> trdrd + Ribonucleoside diphosphate in the cytosol. 2'-Deoxyribonucleoside diphosphate:oxidized-thioredoxin 2'-oxidoreductase (EC 1.17.4.1), encoded by EGBHEG_24045 and EGBHEG_24050.
- GDP + trdrd => H2O + dGDP + trdox in the cytosol. 2'-Deoxyguanosine 5'-diphosphate:oxidized-thioredoxin 2'-oxidoreductase (EC 1.17.4.1), encoded by EGBHEG_24045 and EGBHEG_24050.
- UDP + trdrd => H2O + dUDP + trdox in the cytosol. 2'-Deoxyuridine 5'-diphosphate:oxidized-thioredoxin 2'-oxidoreductase (EC 1.17.4.1), encoded by EGBHEG_24045 and EGBHEG_24050.
- CDP + trdrd => H2O + dCDP + trdox in the cytosol. 2'-Deoxycytidine diphosphate:oxidized-thioredoxin 2'-oxidoreductase (EC 1.17.4.1), encoded by EGBHEG_24045 and EGBHEG_24050.

Genes: EGBHEG_24165, EGBHEG_24045, EGBHEG_24050, EGBHEG_22815

Subsystem: adenosine deoxyribonucleotides de novo biosynthesis II